A KEGG organism pathway
Organism: Shigella dysenteriae 1617 (serotype 1) (Prokaryotes > Bacteria > Enterobacteria > Shigella)
Derived from the reference map by orthology, which does not show that the pathway is active here.

[Reaction sequence 1]
1. Acetyl-[acyl-carrier protein] + Malonyl-[acyl-carrier protein] => Acetoacetyl-[acp]. Acetyl-[acyl-carrier protein] + Malonyl-[acyl-carrier protein] <=> Acetoacetyl-[acp] + CO2 + Acyl-carrier protein (R04355, EC 2.3.1.179, 2.3.1.41). Catalysed by 3-oxoacyl-[acyl-carrier-protein] synthase I: Asd1617_03394; 3-oxoacyl-[acyl-carrier-protein] synthase II: Asd1617_02759, Asd1617_04798.
2. Acetoacetyl-[acp] => (3R)-3-Hydroxybutanoyl-[acyl-carrier protein]. (3R)-3-Hydroxybutanoyl-[acyl-carrier protein] + NADP+ <=> Acetoacetyl-[acp] + NADPH + H+ (R04533, EC 1.1.1.100). Catalysed by 3-oxoacyl-[acyl-carrier protein] reductase: Asd1617_02761.
3. (3R)-3-Hydroxybutanoyl-[acyl-carrier protein] => But-2-enoyl-[acyl-carrier protein]. (3R)-3-Hydroxybutanoyl-[acyl-carrier protein] <=> But-2-enoyl-[acyl-carrier protein] + H2O (R04428, EC 4.2.1.59). Catalysed by 3-hydroxyacyl-[acyl-carrier protein] dehydratase / trans-2-decenoyl-[acyl-carrier protein] isomerase: Asd1617_01168; 3-hydroxyacyl-[acyl-carrier-protein] dehydratase: Asd1617_00237.
4. But-2-enoyl-[acyl-carrier protein] => Butyryl-[acp]. Butyryl-[acp] + NAD+ <=> But-2-enoyl-[acyl-carrier protein] + NADH + H+ (R04429, EC 1.3.1.9). Catalysed by enoyl-[acyl-carrier protein] reductase I: Asd1617_01794. Alternatively: Butyryl-[acp] + NADP+ <=> But-2-enoyl-[acyl-carrier protein] + NADPH + H+ (R04430, EC 1.3.1.10). Catalysed by enoyl-[acyl-carrier protein] reductase I: Asd1617_01794.
5. Butyryl-[acp] + Malonyl-[acyl-carrier protein] => 3-Oxohexanoyl-[acp]. Butyryl-[acp] + Malonyl-[acyl-carrier protein] <=> 3-Oxohexanoyl-[acp] + CO2 + Acyl-carrier protein (R04952, EC 2.3.1.179, 2.3.1.41). Catalysed by 3-oxoacyl-[acyl-carrier-protein] synthase I: Asd1617_03394; 3-oxoacyl-[acyl-carrier-protein] synthase II: Asd1617_02759, Asd1617_04798.
6. 3-Oxohexanoyl-[acp] => (3R)-3-Hydroxyhexanoyl-[acyl-carrier protein]. (3R)-3-Hydroxyhexanoyl-[acyl-carrier protein] + NADP+ <=> 3-Oxohexanoyl-[acp] + NADPH + H+ (R04953, EC 1.1.1.100). Catalysed by 3-oxoacyl-[acyl-carrier protein] reductase: Asd1617_02761.
7. (3R)-3-Hydroxyhexanoyl-[acyl-carrier protein] => trans-Hex-2-enoyl-[acp]. (3R)-3-Hydroxyhexanoyl-[acyl-carrier protein] <=> trans-Hex-2-enoyl-[acp] + H2O (R04954, EC 4.2.1.59). Catalysed by 3-hydroxyacyl-[acyl-carrier protein] dehydratase / trans-2-decenoyl-[acyl-carrier protein] isomerase: Asd1617_01168; 3-hydroxyacyl-[acyl-carrier-protein] dehydratase: Asd1617_00237.
8. trans-Hex-2-enoyl-[acp] => Hexanoyl-[acp]. Hexanoyl-[acp] + NAD+ <=> trans-Hex-2-enoyl-[acp] + NADH + H+ (R04955, EC 1.3.1.9). Catalysed by enoyl-[acyl-carrier protein] reductase I: Asd1617_01794. Alternatively: Hexanoyl-[acp] + NADP+ <=> trans-Hex-2-enoyl-[acp] + NADPH + H+ (R04956, EC 1.3.1.10). Catalysed by enoyl-[acyl-carrier protein] reductase I: Asd1617_01794.
9. Hexanoyl-[acp] + Malonyl-[acyl-carrier protein] => 3-Oxooctanoyl-[acp]. Hexanoyl-[acp] + Malonyl-[acyl-carrier protein] <=> 3-Oxooctanoyl-[acp] + CO2 + Acyl-carrier protein (R04957, EC 2.3.1.179, 2.3.1.41). Catalysed by 3-oxoacyl-[acyl-carrier-protein] synthase I: Asd1617_03394; 3-oxoacyl-[acyl-carrier-protein] synthase II: Asd1617_02759, Asd1617_04798.
10. 3-Oxooctanoyl-[acp] => (3R)-3-Hydroxyoctanoyl-[acyl-carrier protein]. (3R)-3-Hydroxyoctanoyl-[acyl-carrier protein] + NADP+ <=> 3-Oxooctanoyl-[acp] + NADPH + H+ (R04536, EC 1.1.1.100). Catalysed by 3-oxoacyl-[acyl-carrier protein] reductase: Asd1617_02761.
11. (3R)-3-Hydroxyoctanoyl-[acyl-carrier protein] => trans-Oct-2-enoyl-[acp]. (3R)-3-Hydroxyoctanoyl-[acyl-carrier protein] <=> trans-Oct-2-enoyl-[acp] + H2O (R04537, EC 4.2.1.59). Catalysed by 3-hydroxyacyl-[acyl-carrier protein] dehydratase / trans-2-decenoyl-[acyl-carrier protein] isomerase: Asd1617_01168; 3-hydroxyacyl-[acyl-carrier-protein] dehydratase: Asd1617_00237.
12. trans-Oct-2-enoyl-[acp] => Octanoyl-[acp]. Octanoyl-[acp] + NAD+ <=> trans-Oct-2-enoyl-[acp] + NADH + H+ (R04958, EC 1.3.1.9). Catalysed by enoyl-[acyl-carrier protein] reductase I: Asd1617_01794. Alternatively: Octanoyl-[acp] + NADP+ <=> trans-Oct-2-enoyl-[acp] + NADPH + H+ (R04959, EC 1.3.1.10). Catalysed by enoyl-[acyl-carrier protein] reductase I: Asd1617_01794.
13. Octanoyl-[acp] + Malonyl-[acyl-carrier protein] => 3-Oxodecanoyl-[acp]. Octanoyl-[acp] + Malonyl-[acyl-carrier protein] <=> 3-Oxodecanoyl-[acp] + CO2 + Acyl-carrier protein (R04960, EC 2.3.1.179, 2.3.1.41). Catalysed by 3-oxoacyl-[acyl-carrier-protein] synthase I: Asd1617_03394; 3-oxoacyl-[acyl-carrier-protein] synthase II: Asd1617_02759, Asd1617_04798.
14. 3-Oxodecanoyl-[acp] => (3R)-3-Hydroxydecanoyl-[acyl-carrier protein]. (3R)-3-Hydroxydecanoyl-[acyl-carrier protein] + NADP+ <=> 3-Oxodecanoyl-[acp] + NADPH (R04534, EC 1.1.1.100). Catalysed by 3-oxoacyl-[acyl-carrier protein] reductase: Asd1617_02761.
15. (3R)-3-Hydroxydecanoyl-[acyl-carrier protein] => trans-Dec-2-enoyl-[acp]. (3R)-3-Hydroxydecanoyl-[acyl-carrier protein] <=> trans-Dec-2-enoyl-[acp] + H2O (R04535, EC 4.2.1.59). Catalysed by 3-hydroxyacyl-[acyl-carrier protein] dehydratase / trans-2-decenoyl-[acyl-carrier protein] isomerase: Asd1617_01168; 3-hydroxyacyl-[acyl-carrier-protein] dehydratase: Asd1617_00237.
16. trans-Dec-2-enoyl-[acp] => Decanoyl-[acp]. Decanoyl-[acp] + NAD+ <=> trans-Dec-2-enoyl-[acp] + NADH + H+ (R04961, EC 1.3.1.9). Catalysed by enoyl-[acyl-carrier protein] reductase I: Asd1617_01794. Alternatively: Decanoyl-[acp] + NADP+ <=> trans-Dec-2-enoyl-[acp] + NADPH + H+ (R04962, EC 1.3.1.10). Catalysed by enoyl-[acyl-carrier protein] reductase I: Asd1617_01794.
17. Decanoyl-[acp] + Malonyl-[acyl-carrier protein] => 3-Oxododecanoyl-[acp]. Decanoyl-[acp] + Malonyl-[acyl-carrier protein] <=> 3-Oxododecanoyl-[acp] + CO2 + Acyl-carrier protein (R04963, EC 2.3.1.179, 2.3.1.41). Catalysed by 3-oxoacyl-[acyl-carrier-protein] synthase I: Asd1617_03394; 3-oxoacyl-[acyl-carrier-protein] synthase II: Asd1617_02759, Asd1617_04798.
18. 3-Oxododecanoyl-[acp] => (3R)-3-Hydroxydodecanoyl-[acyl-carrier protein]. (3R)-3-Hydroxydodecanoyl-[acyl-carrier protein] + NADP+ <=> 3-Oxododecanoyl-[acp] + NADPH + H+ (R04964, EC 1.1.1.100). Catalysed by 3-oxoacyl-[acyl-carrier protein] reductase: Asd1617_02761.
19. (3R)-3-Hydroxydodecanoyl-[acyl-carrier protein] => trans-Dodec-2-enoyl-[acp]. (3R)-3-Hydroxydodecanoyl-[acyl-carrier protein] <=> trans-Dodec-2-enoyl-[acp] + H2O (R04965, EC 4.2.1.59). Catalysed by 3-hydroxyacyl-[acyl-carrier protein] dehydratase / trans-2-decenoyl-[acyl-carrier protein] isomerase: Asd1617_01168; 3-hydroxyacyl-[acyl-carrier-protein] dehydratase: Asd1617_00237.
20. trans-Dodec-2-enoyl-[acp] => Dodecanoyl-[acyl-carrier protein]. Dodecanoyl-[acyl-carrier protein] + NAD+ <=> trans-Dodec-2-enoyl-[acp] + NADH + H+ (R04724, EC 1.3.1.9). Catalysed by enoyl-[acyl-carrier protein] reductase I: Asd1617_01794. Alternatively: Dodecanoyl-[acyl-carrier protein] + NADP+ <=> trans-Dodec-2-enoyl-[acp] + NADPH + H+ (R04725, EC 1.3.1.10). Catalysed by enoyl-[acyl-carrier protein] reductase I: Asd1617_01794.
21. Dodecanoyl-[acyl-carrier protein] + Malonyl-[acyl-carrier protein] => 3-Oxotetradecanoyl-[acp]. Dodecanoyl-[acyl-carrier protein] + Malonyl-[acyl-carrier protein] <=> 3-Oxotetradecanoyl-[acp] + CO2 + Acyl-carrier protein (R04726, EC 2.3.1.179, 2.3.1.41). Catalysed by 3-oxoacyl-[acyl-carrier-protein] synthase I: Asd1617_03394; 3-oxoacyl-[acyl-carrier-protein] synthase II: Asd1617_02759, Asd1617_04798.
22. 3-Oxotetradecanoyl-[acp] => (3R)-3-Hydroxytetradecanoyl-[acyl-carrier protein]. (3R)-3-Hydroxytetradecanoyl-[acyl-carrier protein] + NADP+ <=> 3-Oxotetradecanoyl-[acp] + NADPH + H+ (R04566, EC 1.1.1.100). Catalysed by 3-oxoacyl-[acyl-carrier protein] reductase: Asd1617_02761.
23. (3R)-3-Hydroxytetradecanoyl-[acyl-carrier protein] => trans-Tetradec-2-enoyl-[acp]. (3R)-3-Hydroxytetradecanoyl-[acyl-carrier protein] <=> trans-Tetradec-2-enoyl-[acp] + H2O (R04568, EC 4.2.1.59). Catalysed by 3-hydroxyacyl-[acyl-carrier protein] dehydratase / trans-2-decenoyl-[acyl-carrier protein] isomerase: Asd1617_01168; 3-hydroxyacyl-[acyl-carrier-protein] dehydratase: Asd1617_00237.
24. trans-Tetradec-2-enoyl-[acp] => Tetradecanoyl-[acp]. Tetradecanoyl-[acp] + NAD+ <=> trans-Tetradec-2-enoyl-[acp] + NADH + H+ (R04966, EC 1.3.1.9). Catalysed by enoyl-[acyl-carrier protein] reductase I: Asd1617_01794. Alternatively: Tetradecanoyl-[acp] + NADP+ <=> trans-Tetradec-2-enoyl-[acp] + NADPH + H+ (R04967, EC 1.3.1.10). Catalysed by enoyl-[acyl-carrier protein] reductase I: Asd1617_01794.
25. Tetradecanoyl-[acp] + Malonyl-[acyl-carrier protein] => 3-Oxohexadecanoyl-[acp]. Tetradecanoyl-[acp] + Malonyl-[acyl-carrier protein] <=> 3-Oxohexadecanoyl-[acp] + CO2 + Acyl-carrier protein (R04968, EC 2.3.1.179, 2.3.1.41). Catalysed by 3-oxoacyl-[acyl-carrier-protein] synthase I: Asd1617_03394; 3-oxoacyl-[acyl-carrier-protein] synthase II: Asd1617_02759, Asd1617_04798.
26. 3-Oxohexadecanoyl-[acp] => (3R)-3-Hydroxypalmitoyl-[acyl-carrier protein]. (3R)-3-Hydroxypalmitoyl-[acyl-carrier protein] + NADP+ <=> 3-Oxohexadecanoyl-[acp] + NADPH + H+ (R04543, EC 1.1.1.100). Catalysed by 3-oxoacyl-[acyl-carrier protein] reductase: Asd1617_02761.
27. (3R)-3-Hydroxypalmitoyl-[acyl-carrier protein] => trans-Hexadec-2-enoyl-[acp]. (3R)-3-Hydroxypalmitoyl-[acyl-carrier protein] <=> trans-Hexadec-2-enoyl-[acp] + H2O (R04544, EC 4.2.1.59). Catalysed by 3-hydroxyacyl-[acyl-carrier protein] dehydratase / trans-2-decenoyl-[acyl-carrier protein] isomerase: Asd1617_01168; 3-hydroxyacyl-[acyl-carrier-protein] dehydratase: Asd1617_00237.
28. trans-Hexadec-2-enoyl-[acp] => Hexadecanoyl-[acp]. Hexadecanoyl-[acp] + NAD+ <=> trans-Hexadec-2-enoyl-[acp] + NADH + H+ (R04969, EC 1.3.1.9). Catalysed by enoyl-[acyl-carrier protein] reductase I: Asd1617_01794. Alternatively: Hexadecanoyl-[acp] + NADP+ <=> trans-Hexadec-2-enoyl-[acp] + NADPH + H+ (R04970, EC 1.3.1.10). Catalysed by enoyl-[acyl-carrier protein] reductase I: Asd1617_01794.

[Reaction sequence 2 (genes listed for only part of it)]
1. Palmitoyl-CoA => trans-Hexadec-2-enoyl-CoA. Palmitoyl-CoA + FAD <=> trans-Hexadec-2-enoyl-CoA + FADH2 (R01279, EC 1.3.99.-). Catalysed by acyl-CoA dehydrogenase: Asd1617_00297.
2. trans-Hexadec-2-enoyl-CoA <=> (S)-3-Hydroxyhexadecanoyl-CoA. (S)-3-Hydroxyhexadecanoyl-CoA <=> trans-Hexadec-2-enoyl-CoA + H2O (R04738, EC 4.2.1.17). Catalysed by 3-hydroxyacyl-CoA dehydrogenase / enoyl-CoA hydratase / 3-hydroxybutyryl-CoA epimerase: Asd1617_03417; 3-hydroxyacyl-CoA dehydrogenase / enoyl-CoA hydratase / 3-hydroxybutyryl-CoA epimerase / enoyl-CoA isomerase: Asd1617_05122.
3. (S)-3-Hydroxyhexadecanoyl-CoA <=> 3-Oxopalmitoyl-CoA. (S)-3-Hydroxyhexadecanoyl-CoA + NAD+ <=> 3-Oxopalmitoyl-CoA + NADH + H+ (R04737, EC 1.1.1.35). Catalysed by 3-hydroxyacyl-CoA dehydrogenase / enoyl-CoA hydratase / 3-hydroxybutyryl-CoA epimerase: Asd1617_03417; 3-hydroxyacyl-CoA dehydrogenase / enoyl-CoA hydratase / 3-hydroxybutyryl-CoA epimerase / enoyl-CoA isomerase: Asd1617_05122.
4. 3-Oxopalmitoyl-CoA <=> Tetradecanoyl-CoA + Acetyl-CoA. Tetradecanoyl-CoA + Acetyl-CoA <=> CoA + 3-Oxopalmitoyl-CoA (R03991, EC 2.3.1.16). Catalysed by acetyl-CoA acyltransferase: Asd1617_03418, Asd1617_05123.
5. Tetradecanoyl-CoA => trans-Tetradec-2-enoyl-CoA. Tetradecanoyl-CoA + FAD <=> trans-Tetradec-2-enoyl-CoA + FADH2 (R03990, EC 1.3.99.-). Catalysed by acyl-CoA dehydrogenase: Asd1617_00297.
6. trans-Tetradec-2-enoyl-CoA <=> (S)-3-Hydroxytetradecanoyl-CoA. (S)-3-Hydroxytetradecanoyl-CoA <=> trans-Tetradec-2-enoyl-CoA + H2O (R04740, EC 4.2.1.17). Catalysed by 3-hydroxyacyl-CoA dehydrogenase / enoyl-CoA hydratase / 3-hydroxybutyryl-CoA epimerase: Asd1617_03417; 3-hydroxyacyl-CoA dehydrogenase / enoyl-CoA hydratase / 3-hydroxybutyryl-CoA epimerase / enoyl-CoA isomerase: Asd1617_05122.
7. (S)-3-Hydroxytetradecanoyl-CoA <=> 3-Oxotetradecanoyl-CoA. (S)-3-Hydroxytetradecanoyl-CoA + NAD+ <=> 3-Oxotetradecanoyl-CoA + NADH (R04739, EC 1.1.1.35). Catalysed by 3-hydroxyacyl-CoA dehydrogenase / enoyl-CoA hydratase / 3-hydroxybutyryl-CoA epimerase: Asd1617_03417; 3-hydroxyacyl-CoA dehydrogenase / enoyl-CoA hydratase / 3-hydroxybutyryl-CoA epimerase / enoyl-CoA isomerase: Asd1617_05122.
8. 3-Oxotetradecanoyl-CoA <=> Lauroyl-CoA + Acetyl-CoA. Lauroyl-CoA + Acetyl-CoA <=> CoA + 3-Oxotetradecanoyl-CoA (R03858, EC 2.3.1.16). Catalysed by acetyl-CoA acyltransferase: Asd1617_03418, Asd1617_05123.
9. Lauroyl-CoA => 2-trans-Dodecenoyl-CoA. Lauroyl-CoA + FAD <=> 2-trans-Dodecenoyl-CoA + FADH2 (R03857, EC 1.3.99.-). Catalysed by acyl-CoA dehydrogenase: Asd1617_00297.
10. 2-trans-Dodecenoyl-CoA <=> (S)-3-Hydroxydodecanoyl-CoA. (S)-3-Hydroxydodecanoyl-CoA <=> 2-trans-Dodecenoyl-CoA + H2O (R04170, EC 4.2.1.17). Catalysed by 3-hydroxyacyl-CoA dehydrogenase / enoyl-CoA hydratase / 3-hydroxybutyryl-CoA epimerase: Asd1617_03417; 3-hydroxyacyl-CoA dehydrogenase / enoyl-CoA hydratase / 3-hydroxybutyryl-CoA epimerase / enoyl-CoA isomerase: Asd1617_05122.
11. (S)-3-Hydroxydodecanoyl-CoA <=> 3-Oxododecanoyl-CoA. (S)-3-Hydroxydodecanoyl-CoA + NAD+ <=> 3-Oxododecanoyl-CoA + NADH + H+ (R04741, EC 1.1.1.35). Catalysed by 3-hydroxyacyl-CoA dehydrogenase / enoyl-CoA hydratase / 3-hydroxybutyryl-CoA epimerase: Asd1617_03417; 3-hydroxyacyl-CoA dehydrogenase / enoyl-CoA hydratase / 3-hydroxybutyryl-CoA epimerase / enoyl-CoA isomerase: Asd1617_05122.
12. 3-Oxododecanoyl-CoA <=> Decanoyl-CoA + Acetyl-CoA. Decanoyl-CoA + Acetyl-CoA <=> CoA + 3-Oxododecanoyl-CoA (R04742, EC 2.3.1.16). Catalysed by acetyl-CoA acyltransferase: Asd1617_03418, Asd1617_05123.
13. Decanoyl-CoA => trans-Dec-2-enoyl-CoA. Decanoyl-CoA + FAD <=> trans-Dec-2-enoyl-CoA + FADH2 (R04754, EC 1.3.99.-). Catalysed by acyl-CoA dehydrogenase: Asd1617_00297.
14. trans-Dec-2-enoyl-CoA <=> (S)-Hydroxydecanoyl-CoA. (S)-Hydroxydecanoyl-CoA <=> trans-Dec-2-enoyl-CoA + H2O (R04744, EC 4.2.1.17). Catalysed by 3-hydroxyacyl-CoA dehydrogenase / enoyl-CoA hydratase / 3-hydroxybutyryl-CoA epimerase: Asd1617_03417; 3-hydroxyacyl-CoA dehydrogenase / enoyl-CoA hydratase / 3-hydroxybutyryl-CoA epimerase / enoyl-CoA isomerase: Asd1617_05122.
15. (S)-Hydroxydecanoyl-CoA <=> 3-Oxodecanoyl-CoA. Reaction R04743. No gene is listed for this step.
16. 3-Oxodecanoyl-CoA <=> Octanoyl-CoA + Acetyl-CoA. Octanoyl-CoA + Acetyl-CoA <=> CoA + 3-Oxodecanoyl-CoA (R03778, EC 2.3.1.16). Catalysed by acetyl-CoA acyltransferase: Asd1617_03418, Asd1617_05123.
17. Octanoyl-CoA => trans-Oct-2-enoyl-CoA. Octanoyl-CoA + FAD <=> trans-Oct-2-enoyl-CoA + FADH2 (R03777, EC 1.3.99.-). Catalysed by acyl-CoA dehydrogenase: Asd1617_00297.
18. trans-Oct-2-enoyl-CoA <=> (S)-3-Hydroxyoctanoyl-CoA. (S)-3-Hydroxyoctanoyl-CoA <=> trans-Oct-2-enoyl-CoA + H2O (R04746, EC 4.2.1.17). Catalysed by 3-hydroxyacyl-CoA dehydrogenase / enoyl-CoA hydratase / 3-hydroxybutyryl-CoA epimerase: Asd1617_03417; 3-hydroxyacyl-CoA dehydrogenase / enoyl-CoA hydratase / 3-hydroxybutyryl-CoA epimerase / enoyl-CoA isomerase: Asd1617_05122.
19. (S)-3-Hydroxyoctanoyl-CoA <=> 3-Oxooctanoyl-CoA. (S)-3-Hydroxyoctanoyl-CoA + NAD+ <=> 3-Oxooctanoyl-CoA + NADH + H+ (R04745, EC 1.1.1.35). Catalysed by 3-hydroxyacyl-CoA dehydrogenase / enoyl-CoA hydratase / 3-hydroxybutyryl-CoA epimerase: Asd1617_03417; 3-hydroxyacyl-CoA dehydrogenase / enoyl-CoA hydratase / 3-hydroxybutyryl-CoA epimerase / enoyl-CoA isomerase: Asd1617_05122.
20. 3-Oxooctanoyl-CoA <=> Hexanoyl-CoA + Acetyl-CoA. Hexanoyl-CoA + Acetyl-CoA <=> CoA + 3-Oxooctanoyl-CoA (R04747, EC 2.3.1.16). Catalysed by acetyl-CoA acyltransferase: Asd1617_03418, Asd1617_05123.
21. Hexanoyl-CoA => trans-Hex-2-enoyl-CoA. Hexanoyl-CoA + FAD <=> trans-Hex-2-enoyl-CoA + FADH2 (R04751, EC 1.3.99.-). Catalysed by acyl-CoA dehydrogenase: Asd1617_00297.
22. trans-Hex-2-enoyl-CoA <=> (S)-Hydroxyhexanoyl-CoA. (S)-Hydroxyhexanoyl-CoA <=> trans-Hex-2-enoyl-CoA + H2O (R04749, EC 4.2.1.17). Catalysed by 3-hydroxyacyl-CoA dehydrogenase / enoyl-CoA hydratase / 3-hydroxybutyryl-CoA epimerase: Asd1617_03417; 3-hydroxyacyl-CoA dehydrogenase / enoyl-CoA hydratase / 3-hydroxybutyryl-CoA epimerase / enoyl-CoA isomerase: Asd1617_05122.
23. (S)-Hydroxyhexanoyl-CoA <=> 3-Oxohexanoyl-CoA. (S)-Hydroxyhexanoyl-CoA + NAD+ <=> 3-Oxohexanoyl-CoA + NADH + H+ (R04748, EC 1.1.1.35). Catalysed by 3-hydroxyacyl-CoA dehydrogenase / enoyl-CoA hydratase / 3-hydroxybutyryl-CoA epimerase: Asd1617_03417; 3-hydroxyacyl-CoA dehydrogenase / enoyl-CoA hydratase / 3-hydroxybutyryl-CoA epimerase / enoyl-CoA isomerase: Asd1617_05122.
24. 3-Oxohexanoyl-CoA <=> Butanoyl-CoA + Acetyl-CoA. Acetyl-CoA + Butanoyl-CoA <=> CoA + 3-Oxohexanoyl-CoA (R01177, EC 2.3.1.16). Catalysed by acetyl-CoA acyltransferase: Asd1617_03418, Asd1617_05123.
25. Butanoyl-CoA <=> Crotonoyl-CoA. Butanoyl-CoA + FAD <=> FADH2 + Crotonoyl-CoA (R01175, EC 1.3.99.-). Catalysed by acyl-CoA dehydrogenase: Asd1617_00297.
26. Crotonoyl-CoA <=> (S)-3-Hydroxybutanoyl-CoA. (S)-3-Hydroxybutanoyl-CoA <=> Crotonoyl-CoA + H2O (R03026, EC 4.2.1.17). Catalysed by 3-hydroxyacyl-CoA dehydrogenase / enoyl-CoA hydratase / 3-hydroxybutyryl-CoA epimerase: Asd1617_03417; 3-hydroxyacyl-CoA dehydrogenase / enoyl-CoA hydratase / 3-hydroxybutyryl-CoA epimerase / enoyl-CoA isomerase: Asd1617_05122.
27. (S)-3-Hydroxybutanoyl-CoA <=> Acetoacetyl-CoA. (S)-3-Hydroxybutanoyl-CoA + NAD+ <=> Acetoacetyl-CoA + NADH + H+ (R01975, EC 1.1.1.35). Catalysed by 3-hydroxyacyl-CoA dehydrogenase / enoyl-CoA hydratase / 3-hydroxybutyryl-CoA epimerase: Asd1617_03417; 3-hydroxyacyl-CoA dehydrogenase / enoyl-CoA hydratase / 3-hydroxybutyryl-CoA epimerase / enoyl-CoA isomerase: Asd1617_05122.
28. Acetoacetyl-CoA <=> Acetyl-CoA. 2 Acetyl-CoA <=> CoA + Acetoacetyl-CoA (R00238, EC 2.3.1.16). Catalysed by acetyl-CoA acyltransferase: Asd1617_03418, Asd1617_05123.

[Reaction sequence 3 (genes listed for only part of it)]
1. Acetyl-CoA => Malonyl-CoA. ATP + Acetyl-CoA + HCO3- <=> ADP + Orthophosphate + Malonyl-CoA (R00742, EC 6.4.1.2). Catalysed by acetyl-CoA carboxylase, biotin carboxylase subunit: Asd1617_04552; acetyl-CoA carboxylase carboxyl transferase subunit alpha: Asd1617_00242, Asd1617_00243; acetyl-CoA carboxylase carboxyl transferase subunit beta: Asd1617_03387; acetyl-CoA carboxylase biotin carboxyl carrier protein: Asd1617_04551.
2. Malonyl-CoA => Malonyl-[acyl-carrier protein]. Malonyl-CoA + Acyl-carrier protein <=> CoA + Malonyl-[acyl-carrier protein] (R01626, EC 2.3.1.39). Catalysed by [acyl-carrier-protein] S-malonyltransferase: Asd1617_02762.
3. From the substrate of step 1: Acetyl-CoA => Acetyl-[acyl-carrier protein]. Reaction R01624. No gene is listed for this step.
4. Acetyl-[acyl-carrier protein] + Malonyl-[acyl-carrier protein] => Acetoacetyl-[acp]. Reaction R04355 (Asd1617_03394, Asd1617_02759, Asd1617_04798), as in step 1 of reaction sequence 1.
* Alternative to steps 3-4: Acetyl-CoA + Malonyl-[acyl-carrier protein] => Acetoacetyl-[acp]. Acetyl-CoA + Malonyl-[acyl-carrier protein] <=> Acetoacetyl-[acp] + CoA + CO2 (R10707, EC 2.3.1.180). Catalysed by 3-oxoacyl-[acyl-carrier-protein] synthase III: Asd1617_02763.

[Further reactions]
* Hexadecanoyl-[acp] => 3-Oxostearoyl-[acp]. Hexadecanoyl-[acp] + Malonyl-[acyl-carrier protein] <=> 3-Oxostearoyl-[acp] + Acyl-carrier protein + CO2 (R07762, EC 2.3.1.179, 2.3.1.41). Catalysed by 3-oxoacyl-[acyl-carrier-protein] synthase I: Asd1617_03394; 3-oxoacyl-[acyl-carrier-protein] synthase II: Asd1617_02759, Asd1617_04798.
* 3-Oxostearoyl-[acp] => (3R)-3-Hydroxyoctadecanoyl-[acyl-carrier protein]. 3-Oxostearoyl-[acp] + NADPH + H+ <=> (3R)-3-Hydroxyoctadecanoyl-[acyl-carrier protein] + NADP+ (R07763, EC 1.1.1.100). Catalysed by 3-oxoacyl-[acyl-carrier protein] reductase: Asd1617_02761.
* (3R)-3-Hydroxyoctadecanoyl-[acyl-carrier protein] => (2E)-Octadecenoyl-[acp]. (3R)-3-Hydroxyoctadecanoyl-[acyl-carrier protein] <=> (2E)-Octadecenoyl-[acp] + H2O (R07764, EC 2.3.1.-, 4.2.1.-). Catalysed by 3-hydroxyacyl-[acyl-carrier-protein] dehydratase: Asd1617_00237.
* (2E)-Octadecenoyl-[acp] => Octadecanoyl-[acyl-carrier protein]. (2E)-Octadecenoyl-[acp] + NADH + H+ <=> Octadecanoyl-[acyl-carrier protein] + NAD+ (R07765, EC 1.3.1.9). Catalysed by enoyl-[acyl-carrier protein] reductase I: Asd1617_01794.

This pathway is Fatty acid metabolism - Shigella dysenteriae 1617 (serotype 1).
KEGG pathway sdz01212
Class: Pathway map

[Modules complete in this genome]
* Fatty acid biosynthesis, initiation (M00082)
* Fatty acid biosynthesis, elongation (M00083)
* beta-Oxidation (M00087)
